AGORA2 Cutibacterium acnes HL002PA1: Purine synthesis
Organism: Cutibacterium acnes HL002PA1
11 reactions and 10 genes.

- N6-(1,2-Dicarboxyethyl)-AMP ⇌ AMP + Fumarate in the cytosol. adenylsuccinate lyase (EC 4.3.2.2), encoded by (WP_002524426.1 or HMPREF9613_RS10615) or (WP_002524426.1 or HMPREF9613_RS10615).
- (S)-2-[5-Amino-1-(5-phospho-D-ribosyl)imidazole-4-carboxamido]succinate ⇌ 5-Amino-1-(5-Phospho-D-ribosyl)imidazole-4-carboxamide + Fumarate in the cytosol. adenylosuccinate lyase (EC 4.3.2.2), encoded by (WP_002524426.1 or HMPREF9613_RS10615) or (WP_002524426.1 or HMPREF9613_RS10615).
- 10-Formyltetrahydrofolate + 5-Amino-1-(5-Phospho-D-ribosyl)imidazole-4-carboxamide ⇌ 5-Formamido-1-(5-phospho-D-ribosyl)imidazole-4-carboxamide + 5,6,7,8-Tetrahydrofolate in the cytosol. Phosphoribosylaminoimidazolecarboxamide Formyltransferase (EC 2.1.2.3), encoded by 765115.3.1977_12.peg.
- H2O + IMP ⇌ 5-Formamido-1-(5-phospho-D-ribosyl)imidazole-4-carboxamide in the cytosol. IMP Cyclohydrolase (EC 2.1.2.3, 3.5.4.10), encoded by 765115.3.1977_12.peg.
- L-glutamine + H2O + 5-Phospho-alpha-D-ribose 1-diphosphate → L-glutamate + Diphosphate + 5-Phospho-beta-D-ribosylamine in the cytosol. Glutamine Phosphoribosyldiphosphate Amidotransferase (EC 2.4.2.14), encoded by 765115.3.15.peg.
- ATP + Glycine + 5-Phospho-beta-D-ribosylamine → ADP + N1-(5-Phospho-D-ribosyl)glycinamide + H+ + phosphate in the cytosol. phosphoribosylglycinamide synthetase (EC 6.3.4.13), encoded by 765115.3.90.peg.
- 10-Formyltetrahydrofolate + N1-(5-Phospho-D-ribosyl)glycinamide → N2-Formyl-N1-(5-phospho-D-ribosyl)glycinamide + H+ + 5,6,7,8-Tetrahydrofolate in the cytosol. phosphoribosylglycinamide formyltransferase, irreversible (EC 2.1.2.2), encoded by 765115.3.1976_3.peg.
- ATP + N2-Formyl-N1-(5-phospho-D-ribosyl)glycinamide + L-glutamine + H2O → ADP + 2-(Formamido)-N1-(5-phospho-D-ribosyl)acetamidine + L-glutamate + H+ + phosphate in the cytosol. Phosphoribosylformylglycinamidine Synthase (EC 6.3.5.3), encoded by 765115.3.84_6.peg.
- ATP + 2-(Formamido)-N1-(5-phospho-D-ribosyl)acetamidine → ADP + 5-amino-1-(5-phospho-D-ribosyl)imidazole + 2 H+ + phosphate in the cytosol. phosphoribosylaminoimidazole synthase (EC 6.3.3.1), encoded by 765115.3.16_8.peg.
- 5-amino-1-(5-phospho-D-ribosyl)imidazole + ATP + Bicarbonate → 5-amino-1-(5-phospho-D-ribosyl)imidazole-4-carboxylate + ADP + H+ + phosphate in the cytosol. Phosphoribosylaminoimidazole carboxylase (EC 4.1.1.21), encoded by 765115.3.2026_9.peg.
- 5-amino-1-(5-phospho-D-ribosyl)imidazole-4-carboxylate + L-aspartate + ATP → (S)-2-[5-Amino-1-(5-phospho-D-ribosyl)imidazole-4-carboxamido]succinate + ADP + H+ + phosphate in the cytosol. phosphoribosylaminoimidazolesuccinocarboxamide synthase (EC 6.3.2.6), encoded by 765115.3.85_10.peg.

Genes: WP_002524426.1, HMPREF9613_RS10615, 765115.3.1977_12.peg, 765115.3.2026_9.peg, 765115.3.1976_3.peg, 765115.3.15.peg, 765115.3.90.peg, 765115.3.16_8.peg, 765115.3.85_10.peg, 765115.3.84_6.peg